De Novo Triacylglycerol Biosynthesis TG(18:1(11Z)/20:2(11Z,14Z)/20:4(5Z,8Z,11Z,14Z)) (SMP0066256, PW067266)

Organism: Mus musculus
Category: Metabolic

Summary:
A triglyceride (TG, triacylglycerol, TAG, or triacylglyceride) is an ester derived from glycerol and three fatty acids. Triglycerides are the main constituents of body fat in humans and other animals, as well as vegetable fat. They are also present in the blood to enable the bidirectional transference of adipose fat and blood glucose from the liver, and are a major component of human skin oils (Wikipedia). De novo biosynthesis of triglycerides is also known as the phosphatidic acid pathway, and it is mainly associated with the liver and adipose tissue. All membrane-localized enzymes are coloured dark green in the image. First, dihydroxyacetone phosphate (or glycerone phosphate) from glycolysis is used by the cytosolic enzyme glycerol-3-phosphate dehydrogenase [NAD(+)] to synthesize sn-glycerol 3-phosphate. Second, the mitochondrial outer membrane enzyme glycerol-3-phosphate acyltransferase esterifies an acyl-group to the sn-1 position of sn-glycerol 3-phosphate to form 1-acyl-sn-glycerol 3-phosphate (lysophosphatidic acid or LPA). The next three steps are localized to the endoplasmic reticulum membrane. The enzyme 1-acyl-sn-glycerol-3-phosphate acyltransferase converts LPA into phosphatidic acid (1,2-diacyl-sn-glycerol 3-phosphate) by esterifying an acyl-group to the sn-2 position of the glycerol backbone. Next, magnesium-dependent phosphatidate phosphatase catalyzes the conversion of phosphatidic acid into diacylglycerol. Last, the enzyme diacylglycerol O-acyltransferase synthesizes triacylglycerol from diacylglycerol and a fatty acyl-CoA.

Proteins:
Diacylglycerol O-acyltransferase 1 (Dgat1, Q9Z2A7); Glycerol-3-phosphate acyltransferase 1, mitochondrial (Gpam, Q61586); Phosphatidate phosphatase LPIN1 (Lpin1, Q91ZP3); 1-acyl-sn-glycerol-3-phosphate acyltransferase beta (Agpat2, Q8K3K7); Glycerol-3-phosphate dehydrogenase [NAD(+)], cytoplasmic (Gpd1, P13707)

Metabolites:
Arachidonyl-CoA; Coenzyme A; DG(18:1(11Z)/20:2(11Z,14Z)/0:0); Dihydroxyacetone phosphate; Eicosadienoyl-CoA; Glycerol 3-phosphate; Hydrogen Ion; LPA(18:1(11Z)/0:0); NAD; NADH; PA(18:1(11Z)/20:2(11Z,14Z)); Phosphate; TG(18:1(11Z)/20:2(11Z,14Z)/20:4(5Z,8Z,11Z,14Z)); Water; cis-Vaccenoyl-CoA

Reactions and transport:
1. NADH + Dihydroxyacetone phosphate + Hydrogen Ion => NAD + Glycerol 3-phosphate; catalysed by Glycerol-3-phosphate dehydrogenase [NAD(+)], cytoplasmic (Gpd1)
2. Glycerol 3-phosphate + cis-Vaccenoyl-CoA => Coenzyme A + LPA(18:1(11Z)/0:0); catalysed by Glycerol-3-phosphate acyltransferase 1, mitochondrial (Gpam)
3. Transport: LPA(18:1(11Z)/0:0) [Mitochondrial Outer Membrane] => LPA(18:1(11Z)/0:0) [Endoplasmic Reticulum Membrane]
4. Eicosadienoyl-CoA + LPA(18:1(11Z)/0:0) => Coenzyme A + PA(18:1(11Z)/20:2(11Z,14Z)); catalysed by 1-acyl-sn-glycerol-3-phosphate acyltransferase beta (Agpat2)
5. Water + PA(18:1(11Z)/20:2(11Z,14Z)) => DG(18:1(11Z)/20:2(11Z,14Z)/0:0) + Phosphate; catalysed by Phosphatidate phosphatase LPIN1 (Lpin1)
6. DG(18:1(11Z)/20:2(11Z,14Z)/0:0) + Arachidonyl-CoA => Coenzyme A + TG(18:1(11Z)/20:2(11Z,14Z)/20:4(5Z,8Z,11Z,14Z)); catalysed by Diacylglycerol O-acyltransferase 1 (Dgat1)

Linked pathways:
Glycolysis via Dihydroxyacetone phosphate